A KEGG organism pathway
Organism: Citrobacter freundii complex sp. CFNIH3 (Prokaryotes > Bacteria > Enterobacteria > Citrobacter)
Derived from the reference map by orthology, which does not show that the pathway is active here.

[Reaction sequence 1]
Step 1: Acetyl-CoA <=> Acetyl phosphate. Acetyl-CoA + Orthophosphate <=> CoA + Acetyl phosphate (R00230, EC 2.3.1.8). Catalysed by phosphate acetyltransferase: C2U38_16980.
Step 2: Acetyl phosphate <=> Acetate. ATP + Acetate <=> ADP + Acetyl phosphate (R00315, EC 2.7.2.1). Catalysed by acetate kinase: C2U38_16975.

[Reaction sequence 2 (genes listed for only part of it)]
Step 1: Acetyl-CoA => Pyruvate. 2 Reduced ferredoxin + Acetyl-CoA + CO2 + 2 H+ <=> 2 Oxidized ferredoxin + Pyruvate + CoA (R01196, EC 1.2.7.1). Catalysed by pyruvate-ferredoxin/flavodoxin oxidoreductase: nifJ (C2U38_11525). Alternatively: Pyruvate + CoA + Oxidized flavodoxin <=> Acetyl-CoA + CO2 + Reduced flavodoxin (R10866, EC 1.2.8.1). Catalysed by pyruvate-ferredoxin/flavodoxin oxidoreductase: nifJ.
Step 2: Pyruvate => Phosphoenolpyruvate. ATP + Pyruvate + H2O <=> AMP + Phosphoenolpyruvate + Orthophosphate (R00199, EC 2.7.9.2). Catalysed by pyruvate, water dikinase: C2U38_13345.
Step 3: Phosphoenolpyruvate => Oxaloacetate. Orthophosphate + Oxaloacetate <=> H2O + Phosphoenolpyruvate + CO2 (R00345, EC 4.1.1.31). Catalysed by phosphoenolpyruvate carboxylase: C2U38_24690.
Step 4: Oxaloacetate => (S)-Malate. (S)-Malate + NAD+ <=> Oxaloacetate + NADH + H+ (R00342, EC 1.1.1.37). Catalysed by malate dehydrogenase: C2U38_23090.
Step 5: (S)-Malate <=> Fumarate. (S)-Malate <=> Fumarate + H2O (R01082, EC 4.2.1.2). Catalysed by fumarate hydratase D: C2U38_13135; fumarate hydratase, class I: C2U38_07675, C2U38_12590, C2U38_23465; fumarate hydratase, class II: fumC (C2U38_12585); fumarate hydratase E: C2U38_20855.
Step 6: Fumarate <=> Succinate. Quinone + Succinate <=> Hydroquinone + Fumarate (R02164, EC 1.3.5.1). Catalysed by succinate dehydrogenase flavoprotein subunit: C2U38_07570; succinate dehydrogenase iron-sulfur subunit: sdhB (C2U38_07575); succinate dehydrogenase cytochrome b subunit: sdhC (C2U38_07560); succinate dehydrogenase membrane anchor subunit: sdhD (C2U38_07565); succinate dehydrogenase flavoprotein subunit: C2U38_01830; succinate dehydrogenase iron-sulfur subunit: C2U38_01825; succinate dehydrogenase subunit C: C2U38_01820; succinate dehydrogenase subunit D: C2U38_01815.
Step 7: Succinate => Succinyl-CoA. ATP + Succinate + CoA <=> ADP + Orthophosphate + Succinyl-CoA (R00405, EC 6.2.1.5). Catalysed by succinyl-CoA synthetase alpha subunit: C2U38_07595; succinyl-CoA synthetase beta subunit: C2U38_07590.
Step 8: Succinyl-CoA => 2-Oxoglutarate. Reaction R01197. No gene is listed for this step.
Step 9: 2-Oxoglutarate => Isocitrate. Isocitrate + NADP+ <=> 2-Oxoglutarate + CO2 + NADPH + H+ (R00267, EC 1.1.1.42). Catalysed by isocitrate dehydrogenase: C2U38_10170.
Step 10: Isocitrate => cis-Aconitate. Isocitrate <=> cis-Aconitate + H2O (R01900, EC 4.2.1.3). Catalysed by aconitate hydratase 2 / 2-methylisocitrate dehydratase: acnB (C2U38_03960); aconitate hydratase A / 2-methylisocitrate dehydratase: acnA (C2U38_11170).
Step 11: cis-Aconitate => Citrate. Citrate <=> cis-Aconitate + H2O (R01325, EC 4.2.1.3). Catalysed by aconitate hydratase 2 / 2-methylisocitrate dehydratase: acnB; aconitate hydratase A / 2-methylisocitrate dehydratase: acnA.
Step 12: Citrate => (3S)-Citryl-CoA. Reaction R01322. No gene is listed for this step.
Step 13: (3S)-Citryl-CoA => Oxaloacetate + Acetyl-CoA. Reaction R00354. No gene is listed for this step.

[Further reactions]
* Acetyl-CoA => Malonyl-CoA. ATP + Acetyl-CoA + HCO3- <=> ADP + Orthophosphate + Malonyl-CoA (R00742, EC 6.4.1.2). Catalysed by acetyl-CoA carboxylase, biotin carboxylase subunit: accC (C2U38_23205); acetyl-CoA carboxylase carboxyl transferase subunit alpha: C2U38_04255; acetyl-CoA carboxylase carboxyl transferase subunit beta: C2U38_17080; acetyl-CoA carboxylase biotin carboxyl carrier protein: C2U38_23200.
* (R)-Methylmalonyl-CoA <=> Succinyl-CoA (R00833, EC 5.4.99.2). Catalysed by methylmalonyl-CoA mutase: C2U38_20755.
* Acetoacetyl-CoA => Acetyl-CoA. 2 Acetyl-CoA <=> CoA + Acetoacetyl-CoA (R00238, EC 2.3.1.9). Catalysed by acetyl-CoA C-acetyltransferase: C2U38_12095, C2U38_16675, C2U38_20465.
* CO2 => Formate. CO2 + Hydrogen <=> Formate (R12754, EC 1.17.98.5). Catalysed by formate dehydrogenase (hydrogenase) / hydrogen-dependent carbon dioxide reductase: C2U38_13860.
* 10-Formyltetrahydrofolate => 5,10-Methenyltetrahydrofolate. 5,10-Methenyltetrahydrofolate + H2O <=> 10-Formyltetrahydrofolate + H+ (R01655, EC 3.5.4.9). Catalysed by methylenetetrahydrofolate dehydrogenase (NADP+) / methenyltetrahydrofolate cyclohydrolase: C2U38_06220.
* 5,10-Methenyltetrahydrofolate => 5,10-Methylenetetrahydrofolate. 5,10-Methylenetetrahydrofolate + NADP+ <=> 5,10-Methenyltetrahydrofolate + NADPH (R01220, EC 1.5.1.5). Catalysed by methylenetetrahydrofolate dehydrogenase (NADP+) / methenyltetrahydrofolate cyclohydrolase: C2U38_06220.
* 5,10-Methylenetetrahydrofolate => 5-Methyltetrahydrofolate. 5-Methyltetrahydrofolate + NAD+ <=> 5,10-Methylenetetrahydrofolate + NADH + H+ (R07168, EC 1.5.1.54). Catalysed by methylenetetrahydrofolate reductase (NADH): metF (C2U38_24750).
* Acetate => Acetyl-CoA. ATP + Acetate + CoA <=> AMP + Diphosphate + Acetyl-CoA (R00235, EC 6.2.1.1). Catalysed by acetyl-CoA synthetase: acs (C2U38_23765).

Name of this pathway: Carbon fixation pathways in prokaryotes - Citrobacter freundii complex sp. CFNIH3
KEGG pathway cfq00720
Class: Metabolism > Energy metabolism

[Modules complete in this genome]
* Phosphate acetyltransferase-acetate kinase pathway, acetyl-CoA => acetate (M00579)
